Propanoate metabolism in Bacteroides uniformis ATCC 8492
Subsystem of Bacteroides uniformis ATCC 8492 (zimmmermann-kogadeeva-group/GEMsembler), a genome-scale metabolic model of Bacteroides uniformis ATCC 8492. It holds 5 reactions and 6 genes.

1. Methylmalonyl-CoA mutase (MMM2r), EC 5.4.99.2
   Succinyl-CoA ⇌ (R)-methylmalonyl-CoA(5-)  (cytoplasm)
   Genes: 411479.1.peg.1829 and 411479.1.peg.1830

2. methylmalonyl-CoA epimerase (MME), EC 5.1.99.1
   (R)-methylmalonyl-CoA(5-) ⇌ (S)-methylmalonyl-CoA(5-)  (cytoplasm)
   Genes: 411479.1.peg.1623

3. 2-Oxobutanoate formate lyase (OBTFL), EC 2.3.1.54
   2-Oxobutanoate + CoA → Formate + Propanoyl-CoA  (cytoplasm)
   Genes: 411479.1.peg.3924

4. Phosphate acetyltransferase (PTA2), EC 2.3.1.8
   phosphate + Propanoyl-CoA → CoA + Propanoyl phosphate  (cytoplasm)
   Genes: 411479.1.peg.606

5. Propionate kinase (PPAKr), EC 2.7.2.1
   ADP + Propanoyl phosphate ⇌ ATP + propionate  (cytoplasm)
   Genes: 411479.1.peg.605

Genes: 411479.1.peg.1623, 411479.1.peg.1829, 411479.1.peg.1830, 411479.1.peg.3924, 411479.1.peg.605, 411479.1.peg.606